Fatty acid oxidation in Klebsiella pneumoniae subsp pneumoniae KPNIH5
Subsystem of AGORA2 Klebsiella pneumoniae subsp pneumoniae KPNIH5, a genome-scale metabolic model of Klebsiella pneumoniae subsp pneumoniae KPNIH5, version 2.01. It holds 20 reactions and 33 genes.
Reactions are grouped by the subsystem they have in other AGORA2 strains.

1. acetyl-CoA C-acyltransferase (butanoyl-CoA) (r), EC 2.3.1.16
   Acetyl-CoA + Butanoyl-CoA <-> 3-Oxohexanoyl-CoA + CoA  (cytoplasm)
   Genes: KPNIH5_RS25110 or KPNIH5_RS09810 or WP_004151639.1 or KPNIH5_RS07945 or KPNIH5_RS17450 or KPNIH5_RS19420 or KPNIH5_RS17450 or KPNIH5_RS07945 or KPNIH5_RS19420 or KPNIH5_RS18390 or WP_004151558.1 or WP_002913358.1 or WP_002916052.1 or WP_004152058.1 or KPNIH5_RS09810 or KPNIH5_RS25110 or WP_004151578.1 or WP_004151182.1

2. acetyl-CoA C-acyltransferase (hexanoyl-CoA) (r), EC 2.3.1.16
   Acetyl-CoA + Hexanoyl-CoA (n-C6:0CoA) <-> 3-Oxooctanoyl-CoA + CoA  (cytoplasm)
   Genes: KPNIH5_RS25110 or WP_004151639.1 or KPNIH5_RS17450 or KPNIH5_RS07945 or KPNIH5_RS09810 or KPNIH5_RS19420

3. acetyl-CoA C-acyltransferase (octanoyl-CoA) (r), EC 2.3.1.16
   Acetyl-CoA + Octanoyl-CoA (n-C8:0CoA) <-> 3-Oxodecanoyl-CoA + CoA  (cytoplasm)
   Genes: KPNIH5_RS25110 or KPNIH5_RS17450 or WP_004151639.1 or KPNIH5_RS07945 or KPNIH5_RS09810 or KPNIH5_RS19420

4. acetyl-CoA C-acyltransferase (decanoyl-CoA) (r), EC 2.3.1.16
   Acetyl-CoA + Decanoyl-CoA (n-C10:0CoA) <-> 3-Oxododecanoyl-CoA + CoA  (cytoplasm)
   Genes: WP_004151639.1 or KPNIH5_RS09810 or KPNIH5_RS07945 or KPNIH5_RS17450 or KPNIH5_RS19420 or KPNIH5_RS25110

5. acetyl-CoA C-acyltransferase (dodecanoyl-CoA) (r), EC 2.3.1.16
   Acetyl-CoA + Dodecanoyl-CoA (n-C12:0CoA) <-> 3-Oxotetradecanoyl-CoA + CoA  (cytoplasm)
   Genes: WP_004151639.1 or KPNIH5_RS07945 or KPNIH5_RS17450 or KPNIH5_RS09810 or KPNIH5_RS19420 or KPNIH5_RS25110

6. acetyl-CoA C-acyltransferase (tetradecanoyl-CoA) (r), EC 2.3.1.16
   Acetyl-CoA + Tetradecanoyl-CoA (n-C14:0CoA) <-> 3-oxopalmitoyl-CoA(4-) + CoA  (cytoplasm)
   Genes: WP_004151639.1 or KPNIH5_RS09810 or KPNIH5_RS07945 or KPNIH5_RS17450 or KPNIH5_RS19420 or KPNIH5_RS25110

7. O-Acylcarnitine acylhydrolase
   H2O + O-Acylcarnitine <-> R total + L-Carnitine + H+  (cytoplasm)
   Genes: KPNIH5_RS15725 or WP_002886900.1 or WP_002895166.1

8. Acylcoa Hydrolase, Cis, Cis-11, 14-Eicosadienoyl Coenzyme A
   cis,cis-11,14-eicosadienoyl-CoA + H2O -> CoA + Cis,Cis-11,14-Eicosadienoic Acid + H+  (cytoplasm)
   Genes: KPNIH5_RS25765 or WP_004151123.1

9. (13Z,16Z)-Docosadi-13,16-enoyl-CoA hydrolase
   (13Z,16Z)-Docosadi-13,16-enoyl-CoA + H2O <-> CoA + 13,16-Docosadienoic acid + 2 H+  (cytoplasm)
   Genes: KPNIH5_RS25765 or WP_004151123.1

10. fatty-acyl-ACP hydrolase, EC 3.1.2.21
   H2O + Octanoyl-ACP (n-C8:0ACP) -> acyl carrier protein + H+ + octanoate (n-C8:0)  (cytoplasm)
   Genes: WP_004151123.1 or KPNIH5_RS25765

11. Acetyl Coenzyme A Acp Transacylase, EC 2.3.1.38
   acyl carrier protein + Acetyl-CoA <-> Acetyl-ACP + CoA  (cytoplasm)
   Genes: KPNIH5_RS24185 and (KPNIH5_RS12340 or KPNIH5_RS24165)

12. fatty-acyl-ACP hydrolase
   Decanoyl-ACP (n-C10:0ACP) + H2O <-> acyl carrier protein + caprate + H+  (cytoplasm)
   Genes: WP_004151123.1 or KPNIH5_RS25765

13. Malonyl Coenzyme A-Acp Transacylase, EC 2.3.1.85
   acyl carrier protein + Malonyl-CoA <-> CoA + Malonyl-[acyl-carrier protein]  (cytoplasm)
   Genes: WP_002899289.1 or KPNIH5_RS24180 or KPNIH5_RS06715

14. (3S)-3-Hydroxyacyl-CoA:NAD+ oxidoreductase
   (S)-3-Hydroxyacyl-CoA + NAD+ <-> 3-Oxoacyl-CoA + H+ + NADH  (cytoplasm)
   Genes: WP_071526697.1 or KPNIH5_RS25115 or KPNIH5_RS09805 or KPNIH5_RS07940

15. (S)-3-Hydroxybutanoyl-CoA:NADP+ oxidoreductase
   3-Hydroxybutanoyl-CoA + NADP+ <-> Acetoacetyl-CoA + 2 H+ + NADPH  (cytoplasm)
   Genes: KPNIH5_RS09805 or WP_004151181.1

16. Palmitoyl Coenzyme A Hydrolase, EC 3.1.2.2
   clupanodonyl CoA + H2O -> clupanodonic acid + CoA + H+  (cytoplasm)
   Genes: KPNIH5_RS25765 or WP_004151123.1

17. Palmitoyl Coenzyme A Hydrolase, EC 3.1.2.2
   11Z,14Z,17Z-Eicosatrienoyl Coenzyme A + H2O -> 11,14,17-Eicosatrienoic acid + CoA + H+  (cytoplasm)
   Genes: WP_004151123.1 or KPNIH5_RS25765

18. Palmitoyl Coenzyme A Hydrolase, EC 3.1.2.2
   adrenyl coenzyme A + H2O -> adrenic acid + CoA + H+  (cytoplasm)
   Genes: KPNIH5_RS25765 or WP_004151123.1

19. (9S,10S)-10-hydroxy-9-(phosphonooxy)octadecanoate phosphohydrolase
   H2O + (9S,10S)-10-Hydroxy-9-(phosphonooxy)octadecanoate <-> (9S,10S)-9,10-Dihydroxyoctadecanoate + H+ + phosphate  (cytoplasm)
   Genes: WP_004151656.1

20. Palmitoyl-CoA:retinol O-acyltransferase
   O2 + Palmitoyl-CoA (n-C16:0CoA) + All-trans-Retinol -> Retinyl Palmitate + CoA + H2O  (cytoplasm)
   Genes: WP_002913196.1 or KPNIH5_RS25290 or WP_002913722.1